AGORA2 Klebsiella pneumoniae UHKPC40: Squalene and cholesterol synthesis
Organism: Klebsiella pneumoniae UHKPC40
4 reactions and 9 genes.
Reactions are grouped by the subsystem they have in other AGORA2 strains.

1. Diphosphomevalonate Decarboxylase, Cytosol (DPMVDc)
   (R)-5-Diphosphomevalonate + ATP => ADP + CO2 + Isopentenyl diphosphate + phosphate  (cytoplasm)
   Genes: WP_002884329.1
   MetaNetX MNXR68753

2. Isopentenyl-Diphosphate D-Isomerase (IPDDI), EC 5.3.3.2
   Isopentenyl diphosphate <=> Dimethylallyl diphosphate  (cytoplasm)
   Genes: HK46_RS18415 or WP_002916298.1
   Rhea 23287; KEGG R01123; MetaNetX MNXR100796

3. (2E,6E)-farnesyl-diphosphate diphosphate-lyase(alpha-farnesene-forming) (FDPDPL)
   Farnesyl diphosphate <=> alpha-Farnesene + Diphosphate  (cytoplasm)
   Genes: HK46_RS24850 or WP_002913342.1

4. Mevalonate Kinase (ATP) Cytosol (MEVK1c)
   ATP + (R)-mevalonate => (R)-5-phosphonatomevalonate(3-) + ADP + H+  (cytoplasm)
   Genes: WP_004151053.1 or WP_002890286.1 or WP_004151801.1 or HK46_RS11735
   MetaNetX MNXR3507